A KEGG organism pathway
Organism: Listeria monocytogenes FSL R2-561 (Prokaryotes > Bacteria > Bacilli > Listeria)
Projected from a reference pathway through KEGG orthologs, so not all of it need apply to this organism.

## Reaction sequence 1
1. D-Fructose 6-phosphate => D-Glucosamine 6-phosphate. L-Glutamine + D-Fructose 6-phosphate <=> L-Glutamate + D-Glucosamine 6-phosphate (R00768, EC 2.6.1.16). Catalysed by glutamine---fructose-6-phosphate transaminase (isomerizing): LMKG_03160.
2. D-Glucosamine 6-phosphate <=> alpha-D-Glucosamine 1-phosphate. alpha-D-Glucosamine 1-phosphate <=> D-Glucosamine 6-phosphate (R02060, EC 5.4.2.10). Catalysed by phosphoglucosamine mutase: LMKG_00199.
3. alpha-D-Glucosamine 1-phosphate => N-Acetyl-alpha-D-glucosamine 1-phosphate. Acetyl-CoA + alpha-D-Glucosamine 1-phosphate <=> CoA + N-Acetyl-alpha-D-glucosamine 1-phosphate (R05332, EC 2.3.1.157). Catalysed by bifunctional UDP-N-acetylglucosamine pyrophosphorylase / glucosamine-1-phosphate N-acetyltransferase: LMKG_02777.
4. N-Acetyl-alpha-D-glucosamine 1-phosphate => UDP-N-acetyl-alpha-D-glucosamine. UTP + N-Acetyl-alpha-D-glucosamine 1-phosphate <=> Diphosphate + UDP-N-acetyl-alpha-D-glucosamine (R00416, EC 2.7.7.23). Catalysed by bifunctional UDP-N-acetylglucosamine pyrophosphorylase / glucosamine-1-phosphate N-acetyltransferase: LMKG_02777.
5. UDP-N-acetyl-alpha-D-glucosamine => UDP-N-acetyl-3-(1-carboxyvinyl)-D-glucosamine. Phosphoenolpyruvate + UDP-N-acetyl-alpha-D-glucosamine <=> UDP-N-acetyl-3-(1-carboxyvinyl)-D-glucosamine + Orthophosphate (R00660, EC 2.5.1.7). Catalysed by UDP-N-acetylglucosamine 1-carboxyvinyltransferase: LMKG_02508, LMKG_02477.
6. UDP-N-acetyl-3-(1-carboxyvinyl)-D-glucosamine => UDP-N-acetylmuramate. UDP-N-acetylmuramate + NAD+ <=> UDP-N-acetyl-3-(1-carboxyvinyl)-D-glucosamine + NADH + H+ (R03191, EC 1.3.1.98). Catalysed by UDP-N-acetylmuramate dehydrogenase: LMKG_00795. Alternatively: UDP-N-acetylmuramate + NADP+ <=> UDP-N-acetyl-3-(1-carboxyvinyl)-D-glucosamine + NADPH + H+ (R03192, EC 1.3.1.98). Catalysed by UDP-N-acetylmuramate dehydrogenase: LMKG_00795.

## Reaction sequence 2
1. alpha-D-Glucose => alpha-D-Glucose 6-phosphate. ATP + alpha-D-Glucose <=> ADP + alpha-D-Glucose 6-phosphate (R01786, EC 2.7.1.2). Catalysed by glucokinase: LMKG_00880.
2. alpha-D-Glucose 6-phosphate <=> D-Glucose 1-phosphate. D-Glucose 1-phosphate <=> alpha-D-Glucose 6-phosphate (R00959, EC 5.4.2.2). Catalysed by phosphoglucomutase: LMKG_02563.
3. D-Glucose 1-phosphate <=> UDP-glucose. UTP + D-Glucose 1-phosphate <=> Diphosphate + UDP-glucose (R00289, EC 2.7.7.9). Catalysed by UTP--glucose-1-phosphate uridylyltransferase: LMKG_01842.

## Reaction sequence 3 (genes listed for only part of it)
1. D-Fructose 6-phosphate <=> D-Mannose 6-phosphate. D-Mannose 6-phosphate <=> D-Fructose 6-phosphate (R00772, EC 5.3.1.8). Catalysed by mannose-6-phosphate isomerase: LMKG_00207.
2. D-Mannose 6-phosphate <=> D-Mannose 1-phosphate (R01818, EC 5.4.2.8). Catalysed by phosphomannomutase: LMKG_02430.
3. D-Mannose 1-phosphate <=> GDP-mannose. Reaction R00885. No gene is listed for this step.

## Further reactions
  N-Acetylmuramic acid 6-phosphate => N-Acetylmuramate. N-Acetylmuramic acid 6-phosphate + H2O <=> N-Acetylmuramate + Orthophosphate (R11785, EC 3.1.3.105). Catalysed by N-acetyl-D-muramate 6-phosphate phosphatase: LMKG_02108.
  UDP-glucose <=> UDP-alpha-D-galactose (R00291, EC 5.1.3.2). Catalysed by UDP-glucose 4-epimerase: LMKG_02561.
  D-Glucosamine 6-phosphate => D-Fructose 6-phosphate. D-Glucosamine 6-phosphate + H2O <=> D-Fructose 6-phosphate + Ammonia (R00765, EC 3.5.99.6). Catalysed by glucosamine-6-phosphate deaminase: LMKG_02807, LMKG_01969.
  UDP-N-acetyl-alpha-D-glucosamine <=> UDP-N-acetyl-D-mannosamine (R00420, EC 5.1.3.14). Catalysed by UDP-N-acetylglucosamine 2-epimerase (non-hydrolysing): LMKG_02494.
  Chitin => N-Acetyl-D-glucosamine. Chitin + H2O <=> N-Acetyl-D-glucosamine + Chitin (R01206, EC 3.2.1.14). Catalysed by chitinase: LMKG_02220, LMKG_03191.
  N-Acetyl-D-mannosamine 6-phosphate <=> N-Acetyl-D-glucosamine 6-phosphate. N-Acetyl-D-glucosamine 6-phosphate <=> N-Acetyl-D-mannosamine 6-phosphate (R02087, EC 5.1.3.9). Catalysed by N-acylglucosamine-6-phosphate 2-epimerase: LMKG_02033.
  N-Acetyl-D-glucosamine 6-phosphate => D-Glucosamine 6-phosphate. N-Acetyl-D-glucosamine 6-phosphate + H2O <=> D-Glucosamine 6-phosphate + Acetate (R02059, EC 3.5.1.25). Catalysed by N-acetylglucosamine-6-phosphate deacetylase: LMKG_00209, LMKG_01970.
  N-Acetyl-D-glucosamine => N-Acetyl-D-glucosamine 6-phosphate. Protein N(pi)-phospho-L-histidine + N-Acetyl-D-glucosamine <=> Protein histidine + N-Acetyl-D-glucosamine 6-phosphate (R05199, EC 2.7.1.193). Catalysed by sugar PTS system EIIA component: LMKG_01907.
  Chitin => Chitobiose. Chitin + H2O <=> Chitobiose + Chitin (R02334, EC 3.2.1.14). Catalysed by chitinase: LMKG_02220, LMKG_03191.
  N-Acetylmuramate => N-Acetylmuramic acid 6-phosphate. N-Acetylmuramate + Protein N(pi)-phospho-L-histidine <=> N-Acetylmuramic acid 6-phosphate + Protein histidine (R08559, EC 2.7.1.192). Catalysed by sugar PTS system EIIA component: LMKG_01907.
  alpha-D-Glucose 6-phosphate <=> beta-D-Fructose 6-phosphate (R02740, EC 5.3.1.9). Catalysed by glucose-6-phosphate isomerase: LMKG_03048.
  alpha-D-Glucose 6-phosphate <=> D-Fructose 6-phosphate (R13199, EC 5.3.1.9). Catalysed by glucose-6-phosphate isomerase: LMKG_03048.
  D-Mannose => D-Mannose 6-phosphate. Protein N(pi)-phospho-L-histidine + D-Mannose <=> Protein histidine + D-Mannose 6-phosphate (R02630, EC 2.7.1.191). Catalysed by mannose PTS system EIIA component: LMKG_02310, LMKG_01091, LMKG_00330; mannose PTS system EIIAB component: LMKG_02230; mannose PTS system EIIC component: LMKG_02308, LMKG_02229, LMKG_01093; mannose PTS system EIID component: LMKG_02307, LMKG_02228, LMKG_01094.
  D-Fructose => D-Fructose 6-phosphate. ATP + D-Fructose <=> ADP + D-Fructose 6-phosphate (R00760, EC 2.7.1.4). Catalysed by fructokinase: LMKG_01059.
  D-Glucose => alpha-D-Glucose 6-phosphate. Protein N(pi)-phospho-L-histidine + D-Glucose <=> Protein histidine + alpha-D-Glucose 6-phosphate (R02738, EC 2.7.1.199). Catalysed by sugar PTS system EIIA component: LMKG_01907.

The pathway described above: Amino sugar and nucleotide sugar metabolism - Listeria monocytogenes FSL R2-561
KEGG pathway lmg00520
Class: Metabolism > Glycan biosynthesis and metabolism

## Modules complete in this genome
  UDP-Glc biosynthesis, Glc => UDP-Glc (M00549)
  UDP-GlcNAc biosynthesis, prokaryotes, Fru-6P => UDP-GlcNAc (M00909)
  UDP-MurNAc biosynthesis, Fru-6P => UDP-MurNAc (M00995)
